A KEGG organism pathway
Organism: Prunus persica (peach) (Eukaryotes > Plants > Eudicots > Rose family) (part 4 of 5)
Projected from a reference pathway through KEGG orthologs, so not all of it need apply to this organism.

## Further reactions
- Dimethylallyl diphosphate <=> N6-(delta2-Isopentenyl)-adenosine 5'-monophosphate. Dimethylallyl diphosphate + AMP <=> Diphosphate + N6-(delta2-Isopentenyl)-adenosine 5'-monophosphate (R04038, EC 2.5.1.27). Catalysed by adenylate dimethylallyltransferase (cytokinin synthase): 18766570, 18776356, 18791298, 18792684.
- N6-(delta2-Isopentenyl)-adenosine 5'-monophosphate <=> trans-Zeatin riboside monophosphate. N6-(delta2-Isopentenyl)-adenosine 5'-monophosphate + [Reduced NADPH---hemoprotein reductase] + Oxygen <=> trans-Zeatin riboside monophosphate + [Oxidized NADPH---hemoprotein reductase] + H2O (R08055). Catalysed by cytokinin trans-hydroxylase: 18784282.
- Dihydrozeatin <=> Dihydrozeatin-O-glucoside. Dihydrozeatin + UDP-glucose <=> Dihydrozeatin-O-glucoside + UDP (R08076, EC 2.4.1.-). Catalysed by UDP-glucosyltransferase 73C: 18769064, 18769066, 18769884, 18770760, 18770770, 18771504.
- N6-(Delta2-Isopentenyl)-adenine <=> Adenine. N6-(Delta2-Isopentenyl)-adenine + H2O + Acceptor <=> Adenine + 3-Methyl-2-butenal + Reduced acceptor (R05708, EC 1.5.99.12). Catalysed by cytokinin dehydrogenase: 18770627, 18770925, 18771839, 18784595, 18791737, 18793759.
- Dimethylallyl diphosphate <=> Isopentenyladenosine-5'-triphosphate. Dimethylallyl diphosphate + ATP <=> Isopentenyladenosine-5'-triphosphate + Diphosphate (R08051, EC 2.5.1.112). Catalysed by adenylate dimethylallyltransferase (cytokinin synthase): 18766570, 18776356, 18791298, 18792684.
- Isopentenyladenosine-5'-triphosphate <=> trans-Zeatin riboside triphosphate. Isopentenyladenosine-5'-triphosphate + [Reduced NADPH---hemoprotein reductase] + Oxygen <=> trans-Zeatin riboside triphosphate + [Oxidized NADPH---hemoprotein reductase] + H2O (R08053). Catalysed by cytokinin trans-hydroxylase: 18784282.
- Dimethylallyl diphosphate <=> 1-Hydroxy-2-methyl-2-butenyl 4-diphosphate. Dimethylallyl diphosphate + 2 Oxidized ferredoxin + H2O <=> 1-Hydroxy-2-methyl-2-butenyl 4-diphosphate + 2 Reduced ferredoxin + 2 H+ (R08210, EC 1.17.7.4). Catalysed by 4-hydroxy-3-methylbut-2-en-1-yl diphosphate reductase: 18767451.
- Menaquinone <=> Menaquinol. Menaquinone + H+ + NADH <=> Menaquinol + NAD+ (R02964, EC 1.6.5.2). Catalysed by NAD(P)H dehydrogenase (quinone): 18766575, 18771622, 18774340, 18778470, 18781420.
- Phylloquinol <=> Phylloquinone. Phylloquinone + NADH + H+ <=> Phylloquinol + NAD+ (R03816, EC 1.6.5.2). Catalysed by NAD(P)H dehydrogenase (quinone): 18766575, 18771622, 18774340, 18778470, 18781420.
- L-Glutamate <=> 2-Oxoglutarate. 2 L-Glutamate + NAD+ <=> L-Glutamine + 2-Oxoglutarate + NADH + H+ (R00093, EC 1.4.1.14). Catalysed by glutamate synthase (NADH): 18785174.
- 2-Oxoglutarate <=> Succinyl-CoA. 2-Oxoglutarate + CoA + NAD+ <=> Succinyl-CoA + CO2 + NADH + H+ (R08549, EC 1.2.1.105). Catalysed by 2-oxoglutarate dehydrogenase E1 component: 18784973, 18786835; dihydrolipoyl dehydrogenase: 18789271, 18793393; 2-oxoglutarate dehydrogenase E2 component (dihydrolipoamide succinyltransferase): 18780785, 18782593.
- L-Glutamate <=> L-Glutamyl 5-phosphate. ATP + L-Glutamate <=> ADP + L-Glutamyl 5-phosphate (R00239, EC 2.7.2.11). Catalysed by delta-1-pyrroline-5-carboxylate synthetase: 18772536, 18785402.
- L-Glutamate <=> N-Acetyl-L-glutamate. Acetyl-CoA + L-Glutamate <=> CoA + N-Acetyl-L-glutamate (R00259, EC 2.3.1.1). Catalysed by glutamate N-acetyltransferase / amino-acid N-acetyltransferase: 18774242; amino-acid N-acetyltransferase: 18775099.
- N-Acetyl-L-glutamate <=> N-Acetyl-L-glutamate 5-phosphate. ATP + N-Acetyl-L-glutamate <=> ADP + N-Acetyl-L-glutamate 5-phosphate (R02649, EC 2.7.2.8). Catalysed by acetylglutamate kinase: 18788805.
- Uroporphyrinogen I <=> Coproporphyrinogen I. Uroporphyrinogen I <=> Coproporphyrinogen I + 4 CO2 (R04972, EC 4.1.1.37). Catalysed by uroporphyrinogen decarboxylase: 18781451, 18784779.
- Coproporphyrinogen III <=> Coproporphyrin III. Coproporphyrinogen III + 3 Oxygen <=> Coproporphyrin III + 3 Hydrogen peroxide (R04178, EC 1.3.3.15). Catalysed by protoporphyrinogen/coproporphyrinogen III oxidase: 18781707, 18788016.
- Protoporphyrin <=> Magnesium protoporphyrin. ATP + Protoporphyrin + Magnesium cation + H2O <=> ADP + Orthophosphate + Magnesium protoporphyrin + 2 H+ (R03877, EC 6.6.1.1). Catalysed by magnesium chelatase subunit H: 18769443; magnesium chelatase subunit D: 18780265; magnesium chelatase subunit I: 18778382.
- Magnesium protoporphyrin <=> Magnesium protoporphyrin monomethyl ester. S-Adenosyl-L-methionine + Magnesium protoporphyrin <=> S-Adenosyl-L-homocysteine + Magnesium protoporphyrin monomethyl ester (R04237, EC 2.1.1.11). Catalysed by magnesium-protoporphyrin O-methyltransferase: 18777021.
- Magnesium protoporphyrin monomethyl ester <=> 13(1)-Hydroxy-magnesium-protoporphyrin IX 13-monomethyl ester. Magnesium protoporphyrin monomethyl ester + NADPH + H+ + Oxygen <=> 13(1)-Hydroxy-magnesium-protoporphyrin IX 13-monomethyl ester + NADP+ + H2O (R06265, EC 1.14.13.81). Catalysed by magnesium-protoporphyrin IX monomethyl ester (oxidative) cyclase: 18770050.
- 13(1)-Hydroxy-magnesium-protoporphyrin IX 13-monomethyl ester <=> 13(1)-Oxo-magnesium-protoporphyrin IX 13-monomethyl ester. 13(1)-Hydroxy-magnesium-protoporphyrin IX 13-monomethyl ester + NADPH + H+ + Oxygen <=> 13(1)-Oxo-magnesium-protoporphyrin IX 13-monomethyl ester + NADP+ + 2 H2O (R06266, EC 1.14.13.81). Catalysed by magnesium-protoporphyrin IX monomethyl ester (oxidative) cyclase: 18770050.
- 13(1)-Oxo-magnesium-protoporphyrin IX 13-monomethyl ester <=> Divinylprotochlorophyllide. 13(1)-Oxo-magnesium-protoporphyrin IX 13-monomethyl ester + NADPH + H+ + Oxygen <=> Divinylprotochlorophyllide + NADP+ + 2 H2O (R06267, EC 1.14.13.81). Catalysed by magnesium-protoporphyrin IX monomethyl ester (oxidative) cyclase: 18770050.
- Heme <=> Heme O. Heme + H2O + trans,trans-Farnesyl diphosphate <=> Heme O + Diphosphate (R07411, EC 2.5.1.141). Catalysed by heme o synthase: 18791999.
- Heme O <=> Heme A. Heme O + H2O + 2 Acceptor <=> Heme A + 2 Reduced acceptor (R07412, EC 1.17.99.9). Catalysed by heme a synthase: 18767128, 18778446.
- Heme <=> Biliverdin. Heme + 6 Reduced ferredoxin + 3 Oxygen + 6 H+ <=> Biliverdin + Fe2+ + CO + 6 Oxidized ferredoxin + 3 H2O (R11579, EC 1.14.15.20). Catalysed by heme oxygenase (biliverdin-producing, ferredoxin): 18770749.
- 3-Phospho-D-glycerate <=> 3-Phospho-D-glyceroyl phosphate. ATP + 3-Phospho-D-glycerate <=> ADP + 3-Phospho-D-glyceroyl phosphate (R01512, EC 2.7.2.3). Catalysed by phosphoglycerate kinase: 18775147, 18779019, 18780697.
- 3-Phospho-D-glycerate <=> 3-Phosphonooxypyruvate. 3-Phospho-D-glycerate + NAD+ <=> 3-Phosphonooxypyruvate + NADH + H+ (R01513, EC 1.1.1.95). Catalysed by D-3-phosphoglycerate dehydrogenase / 2-oxoglutarate reductase: 18766210, 18782923.
- L-Serine <=> Pyruvate. L-Serine <=> Pyruvate + Ammonia (R00220, EC 4.3.1.19). Catalysed by threonine dehydratase: 18771681.
- L-Serine <=> O-Phospho-L-serine. O-Phospho-L-serine + H2O <=> L-Serine + Orthophosphate (R00582, EC 3.1.3.3). Catalysed by phosphoserine phosphatase: 18777300.
- O-Phospho-L-serine <=> 3-Phosphonooxypyruvate. O-Phospho-L-serine + 2-Oxoglutarate <=> 3-Phosphonooxypyruvate + L-Glutamate (R04173, EC 2.6.1.52). Catalysed by phosphoserine aminotransferase: 18770835.
- L-Cystathionine <=> L-Homocysteine. L-Cystathionine + H2O <=> L-Homocysteine + Ammonia + Pyruvate (R01286, EC 4.4.1.13). Catalysed by cysteine-S-conjugate beta-lyase: 18769310.
- 2-(2'-Methylthio)ethylmalic acid <=> 3-(2'-Methylthio)ethylmalic acid (R08620, EC 4.2.1.170). Catalysed by 3-isopropylmalate/(R)-2-methylmalate dehydratase large subunit: 18789787.
- 2-Oxo-5-methylthiopentanoic acid <=> Homomethionine. 2-Oxo-5-methylthiopentanoic acid + L-Amino acid <=> Homomethionine + 2-Oxo acid (R08622, EC 2.6.1.-). Catalysed by branched-chain amino acid aminotransferase: 18766367, 18767948, 18773202, 18789451, 18790912.
- 4-Methylthiobutylthiohydroximate <=> 3-Methylthiopropyl-desulfoglucosinolate. 4-Methylthiobutylthiohydroximate + UDP-glucose <=> 3-Methylthiopropyl-desulfoglucosinolate + UDP (R08668, EC 2.4.1.195). Catalysed by N-hydroxythioamide S-beta-glucosyltransferase: 18776421, 18794038.
- L-Homocysteine <=> L-Methionine. 5-Methyltetrahydropteroyltri-L-glutamate + L-Homocysteine <=> Tetrahydropteroyltri-L-glutamate + L-Methionine (R04405, EC 2.1.1.14). Catalysed by 5-methyltetrahydropteroyltriglutamate--homocysteine methyltransferase: 18770067, 18772986.
- L-Homocysteine <=> L-Methionine. S-Methyl-L-methionine + L-Homocysteine <=> 2 L-Methionine (R11063, EC 2.1.1.10). Catalysed by homocysteine S-methyltransferase: 18767574, 18789427, 18791688.
- 2-Phospho-D-glycerate <=> Phosphoenolpyruvate. 2-Phospho-D-glycerate <=> Phosphoenolpyruvate + H2O (R00658, EC 4.2.1.11). Catalysed by enolase 1/2/3: 18769295, 18773583, 18777455, 18786228.
- 2-Phospho-D-glycerate <=> 3-Phospho-D-glycerate (R01518, EC 5.4.2.11, 5.4.2.12). Catalysed by 2,3-bisphosphoglycerate-dependent phosphoglycerate mutase: 18773279, 18792334; 2,3-bisphosphoglycerate-independent phosphoglycerate mutase: 18772584; 2,3-bisphosphoglycerate-dependent phosphoglycerate mutase: 109950249, 18771604.
- Ammonia <=> L-Glutamine. L-Glutamine + H2O <=> L-Glutamate + Ammonia (R00256, EC 6.3.5.5). Catalysed by carbamoyl-phosphate synthase large subunit: 18774420; carbamoyl-phosphate synthase small subunit: 18772878, 18778246.
- L-Proline <=> (S)-1-Pyrroline-5-carboxylate. L-Proline + NAD+ <=> (S)-1-Pyrroline-5-carboxylate + NADH + H+ (R01248, EC 1.5.1.2). Catalysed by pyrroline-5-carboxylate reductase: 18769482, 18770525.
- L-Proline <=> (S)-1-Pyrroline-5-carboxylate. L-Proline + NADP+ <=> (S)-1-Pyrroline-5-carboxylate + NADPH + H+ (R01251, EC 1.5.1.2). Catalysed by pyrroline-5-carboxylate reductase: 18769482, 18770525.
- L-Proline <=> (S)-1-Pyrroline-5-carboxylate. L-Proline + Quinone <=> (S)-1-Pyrroline-5-carboxylate + Hydroquinone (R01253, EC 1.5.5.2). Catalysed by proline dehydrogenase: 18783516.
- ATP + Glycerol <=> ADP + sn-Glycerol 3-phosphate (R00847, EC 2.7.1.30). Catalysed by glycerol kinase: 18781759.
- Links sn-Glycerol 3-phosphate and Glycerol. sn-Glycerol 3-phosphate + H2O <=> Glycerol + Orthophosphate (R00841, EC 3.1.3.21). Catalysed by (DL)-glycerol-3-phosphatase: 18791504.
- ADP <=> ATP. ATP + H2O <=> ADP + Orthophosphate (R00086, EC 3.6.1.15, 3.6.1.5). Catalysed by apyrase: 18789084; nucleoside-triphosphatase: 18769765; apyrase: 18770215.
- Links 1-Acylglycerol and Glycerol. 1-Acylglycerol + H2O <=> Glycerol + Fatty acid (R01351, EC 3.1.1.23). Catalysed by acylglycerol lipase: 18767210, 18777545, 18780439, 18789489.
- Links D-Glyceraldehyde and D-Glycerate. D-Glyceraldehyde + NAD+ + H2O <=> D-Glycerate + NADH + H+ (R01752, EC 1.2.1.3). Catalysed by aldehyde dehydrogenase (NAD+): 18769757, 18777134, 18778473, 18788627, 18789616; aldehyde dehydrogenase family 7 member A1: 18770979.
- Links Triacylglycerol and 1,2-Diacyl-sn-glycerol. Triacylglycerol + H2O <=> 1,2-Diacyl-sn-glycerol + Fatty acid (R02250, EC 3.1.1.3). Catalysed by TAG lipase / steryl ester hydrolase / phospholipase A2 / LPA acyltransferase: 18771147.
- 1,2-Diacyl-sn-glycerol <=> Phosphatidate. Phosphatidate + H2O <=> 1,2-Diacyl-sn-glycerol + Orthophosphate (R02239, EC 3.1.3.4). Catalysed by phosphatidate phosphatase LPIN: 18772211, 18793032; diacylglycerol diphosphate phosphatase / phosphatidate phosphatase: 18776991, 18782849, 18793307, 18794037.
- Phosphatidylserine <=> Phosphatidylethanolamine. Phosphatidylserine <=> Phosphatidylethanolamine + CO2 (R02055, EC 4.1.1.65). Catalysed by phosphatidylserine decarboxylase: 18778030, 18788213.
- Phosphatidylethanolamine <=> Phosphatidate. Phosphatidylethanolamine + H2O <=> Ethanolamine + Phosphatidate (R02051, EC 3.1.4.4). Catalysed by phospholipase D1/2: 109949446, 18769126, 18770169, 18775315, 18776913, 18783397, 18783903, 18786591, 18789450, 18790514, 18790929; phospholipase D3/4: 18789237.
- Phosphatidate <=> CDP-diacylglycerol. CTP + Phosphatidate <=> Diphosphate + CDP-diacylglycerol (R01799, EC 2.7.7.41). Catalysed by phosphatidate cytidylyltransferase: 18780799, 18786339.
- Phosphatidylcholine <=> Phosphatidate. Phosphatidylcholine + H2O <=> Phosphatidate + Choline (R01310, EC 3.1.4.4). Catalysed by phospholipase D1/2: 109949446, 18769126, 18770169, 18775315, 18776913, 18783397, 18783903, 18786591, 18789450, 18790514, 18790929; phospholipase D3/4: 18789237.
- Phosphatidate <=> 1-Acyl-sn-glycerol 3-phosphate. Phosphatidate + CoA <=> 1-Acyl-sn-glycerol 3-phosphate + Acyl-CoA (R02241, EC 2.3.1.51). Catalysed by 1-acyl-sn-glycerol-3-phosphate acyltransferase: 18771275; lysocardiolipin and lysophospholipid acyltransferase: 18766882, 18790154; lysophospholipid acyltransferase: 18776888; lysophosphatidic acid acyltransferase / lysophosphatidylinositol acyltransferase: 18770800, 18779661, 18780476; TAG lipase / steryl ester hydrolase / phospholipase A2 / LPA acyltransferase: 18771147.
- Phosphatidylcholine <=> 1,2-Diacyl-sn-glycerol. Phosphatidylcholine + H2O <=> 1,2-Diacyl-sn-glycerol + Choline phosphate (R01312, EC 3.1.4.3). Catalysed by phospholipase C: 18772148, 18777378, 18781249, 18785570, 18786551.
- 1,2-Diacyl-sn-glycerol <=> Phosphatidate. ATP + 1,2-Diacyl-sn-glycerol <=> ADP + Phosphatidate (R02240, EC 2.7.1.107). Catalysed by diacylglycerol kinase (ATP): 109950636, 18776799, 18779616, 18780589, 18783578, 18790830.
- Links 1,2-Diacyl-sn-glycerol and Triacylglycerol. Phospholipid + 1,2-Diacyl-sn-glycerol <=> Lysophospholipid + Triacylglycerol (R05333, EC 2.3.1.158). Catalysed by phospholipid:diacylglycerol acyltransferase: 18771381, 18774807.
- Links Triacylglycerol and 1,2-Diacyl-sn-glycerol. Triacylglycerol + CoA <=> 1,2-Diacyl-sn-glycerol + Acyl-CoA (R02251, EC 2.3.1.20). Catalysed by diacylglycerol O-acyltransferase 1: 18769247; diacylglycerol O-acyltransferase 2, plant: 18769314, 18770819; diacylglycerol O-acyltransferase 3, plant: 18792093; diacylglycerol/phytol O-acyltransferase: 18773000, 18782762.
- Links 1,2-Diacyl-sn-glycerol and Sulfoquinovosyldiacylglycerol. UDP-6-sulfoquinovose + 1,2-Diacyl-sn-glycerol <=> Sulfoquinovosyldiacylglycerol + UDP (R06867). Catalysed by sulfoquinovosyltransferase: 18772146.
- Phosphatidylcholine <=> (9Z,12Z,15Z)-Octadecatrienoic acid. Phosphatidylcholine + H2O <=> 1-Acyl-sn-glycero-3-phosphocholine + (9Z,12Z,15Z)-Octadecatrienoic acid (R07859, EC 3.1.1.4). Catalysed by secretory phospholipase A2: 18792875; TAG lipase / steryl ester hydrolase / phospholipase A2 / LPA acyltransferase: 18771147.
- Phosphatidylcholine <=> (9Z,12Z,15Z)-Octadecatrienoic acid. Phosphatidylcholine + H2O <=> 2-Acyl-sn-glycero-3-phosphocholine + (9Z,12Z,15Z)-Octadecatrienoic acid (R07860, EC 3.1.1.32). Catalysed by phospholipase A1: 18784683, 18785920; phospholipase A1: 18774216, 18778989.
- Phosphatidylethanolamine <=> 1,2-Diacyl-sn-glycerol. Phosphatidylethanolamine + H2O <=> 1,2-Diacyl-sn-glycerol + Ethanolamine phosphate (R02052, EC 3.1.4.3, 3.1.4.62). Catalysed by phospholipase C: 18772148, 18777378, 18781249, 18785570, 18786551; ceramide phosphoethanolamine synthase / phosphatidylethanolamine phospholipase C: 18772724.
- Phosphatidyl-N-methylethanolamine <=> Phosphatidyl-N-dimethylethanolamine. S-Adenosyl-L-methionine + Phosphatidyl-N-methylethanolamine <=> S-Adenosyl-L-homocysteine + Phosphatidyl-N-dimethylethanolamine (R03424, EC 2.1.1.71). Catalysed by phosphatidyl-N-methylethanolamine N-methyltransferase: 18782047.
- Phosphatidyl-N-dimethylethanolamine <=> Phosphatidylcholine. S-Adenosyl-L-methionine + Phosphatidyl-N-dimethylethanolamine <=> S-Adenosyl-L-homocysteine + Phosphatidylcholine (R01320, EC 2.1.1.71). Catalysed by phosphatidyl-N-methylethanolamine N-methyltransferase: 18782047.
- Phosphatidylethanolamine <=> 1,2-Diacyl-sn-glycerol. CDP-ethanolamine + 1,2-Diacyl-sn-glycerol <=> CMP + Phosphatidylethanolamine (R02057, EC 2.7.8.1). Catalysed by ethanolaminephosphotransferase: 18766777, 18771515.
- Phosphatidylserine <=> Phosphatidylethanolamine. Phosphatidylethanolamine + L-Serine <=> Phosphatidylserine + Ethanolamine (R07376, EC 2.7.8.29). Catalysed by phosphatidylserine synthase 2: 18791823.
- ADP <=> ATP. ATP + NDP <=> ADP + Nucleoside triphosphate (R00331, EC 2.7.4.6). Catalysed by nucleoside-diphosphate kinase: 18776841, 18786972, 18793079.
- L-Ornithine <=> L-Glutamate 5-semialdehyde. L-Ornithine + 2-Oxoglutarate <=> L-Glutamate 5-semialdehyde + L-Glutamate (R00667, EC 2.6.1.13). Catalysed by ornithine--oxo-acid transaminase: 18778148.
- L-Glutamate 5-semialdehyde <=> L-Glutamyl 5-phosphate. L-Glutamate 5-semialdehyde + Orthophosphate + NADP+ <=> L-Glutamyl 5-phosphate + NADPH + H+ (R03313, EC 1.2.1.41). Catalysed by delta-1-pyrroline-5-carboxylate synthetase: 18772536, 18785402.
- N-Acetyl-L-glutamate 5-semialdehyde <=> N-Acetyl-L-glutamate 5-phosphate. N-Acetyl-L-glutamate 5-semialdehyde + Orthophosphate + NADP+ <=> N-Acetyl-L-glutamate 5-phosphate + NADPH + H+ (R03443, EC 1.2.1.38). Catalysed by N-acetyl-gamma-glutamyl-phosphate reductase: 18767288.
- L-Ornithine <=> Putrescine. L-Ornithine <=> Putrescine + CO2 (R00670, EC 4.1.1.17). Catalysed by ornithine decarboxylase: 18766316.
- N-Methylputrescine <=> 1-Methylpyrrolinium. N-Methylputrescine + Oxygen + H+ <=> 1-Methylpyrrolinium + Hydrogen peroxide + Ammonia (R04027, EC 1.4.3.21). Catalysed by primary-amine oxidase: 18777108, 18777493, 18790222, 18790558, 18791561, 18792067.
- S-Adenosylmethioninamine + Putrescine <=> Spermidine. S-Adenosylmethioninamine + Putrescine <=> 5'-Methylthioadenosine + Spermidine (R01920, EC 2.5.1.16). Catalysed by spermidine synthase: 18776857, 18785691, 18788330.
- sn-Glycerol 3-phosphate <=> Glycerone phosphate. sn-Glycerol 3-phosphate + NAD+ <=> Glycerone phosphate + NADH + H+ (R00842, EC 1.1.1.8). Catalysed by glycerol-3-phosphate dehydrogenase (NAD+): 18771706, 18782251, 18785778, 18785847.
- sn-Glycerol 3-phosphate <=> Glycerone phosphate. sn-Glycerol 3-phosphate + FAD <=> Glycerone phosphate + FADH2 (R00848, EC 1.1.5.3). Catalysed by glycerol-3-phosphate dehydrogenase: 18784680.
- sn-Glycerol 3-phosphate <=> 1-Acyl-sn-glycerol 3-phosphate. sn-Glycerol 3-phosphate + Acyl-CoA <=> 1-Acyl-sn-glycerol 3-phosphate + CoA (R00851, EC 2.3.1.15). Catalysed by glycerol-3-phosphate O-acyltransferase 3/4: 18768434; glycerol-3-phosphate acyltransferase: 18774839, 18783390, 18784694, 18785057, 18788088, 18791641.
- sn-Glycerol 3-phosphate <=> 2-Acyl-sn-glycerol 3-phosphate. sn-Glycerol 3-phosphate + Acyl-CoA <=> 2-Acyl-sn-glycerol 3-phosphate + CoA (R06872, EC 2.3.1.198). Catalysed by glycerol-3-phosphate acyltransferase: 18774839, 18783390, 18784694, 18785057, 18788088, 18791641.
- D-Ribulose 5-phosphate <=> D-Xylulose 5-phosphate (R01529, EC 5.1.3.1). Catalysed by ribulose-phosphate 3-epimerase: 18775959, 18781855.
- 4-Hydroxy-3-polyprenylbenzoate <=> 3,4-Dihydroxy-5-polyprenylbenzoate. 4-Hydroxy-3-polyprenylbenzoate + 2 Reduced [2Fe-2S] ferredoxin + Oxygen + 2 H+ <=> 3,4-Dihydroxy-5-polyprenylbenzoate + 2 Oxidized [2Fe-2S] ferredoxin + H2O (R08770, EC 1.14.15.45). Catalysed by 4-hydroxy-3-polyprenylbenzoate 5-hydroxylase / 2-methoxy-6-polyprenylphenol 4-hydroxylase: 18777467.
- 3,4-Dihydroxy-5-polyprenylbenzoate <=> 3-Methoxy-4-hydroxy-5-polyprenylbenzoate. 3,4-Dihydroxy-5-polyprenylbenzoate + S-Adenosyl-L-methionine <=> 3-Methoxy-4-hydroxy-5-polyprenylbenzoate + S-Adenosyl-L-homocysteine (R08771, EC 2.1.1.114). Catalysed by polyprenyldihydroxybenzoate methyltransferase / 3-demethylubiquinol 3-O-methyltransferase: 18784017.
- 3-Methoxy-4-hydroxy-5-polyprenylbenzoate <=> 2-Polyprenyl-6-methoxyphenol. 3-Methoxy-4-hydroxy-5-polyprenylbenzoate <=> 2-Polyprenyl-6-methoxyphenol + CO2 (R08772, EC 4.1.1.130). Catalysed by 4-hydroxy-3-methoxy-5-polyprenylbenzoate decarboxylase: 18792294.
- 2-Polyprenyl-6-methoxyphenol <=> 2-Polyprenyl-6-methoxy-1,4-benzoquinone. 2-Polyprenyl-6-methoxyphenol + Oxygen <=> 2-Polyprenyl-6-methoxy-1,4-benzoquinone + H2O (R08773, EC 1.14.13.-). Catalysed by 4-hydroxy-3-polyprenylbenzoate 5-hydroxylase / 2-methoxy-6-polyprenylphenol 4-hydroxylase: 18777467.
- 2-Polyprenyl-6-methoxy-1,4-benzoquinone <=> 2-Polyprenyl-3-methyl-6-methoxy-1,4-benzoquinone. 2-Polyprenyl-6-methoxy-1,4-benzoquinone + S-Adenosyl-L-methionine <=> 2-Polyprenyl-3-methyl-6-methoxy-1,4-benzoquinone + S-Adenosyl-L-homocysteine (R08774). Catalysed by 2-methoxy-6-polyprenyl-1,4-benzoquinol methylase: 18780666.
- 2-Polyprenyl-3-methyl-5-hydroxy-6-methoxy-1,4-benzoquinone <=> Ubiquinone. 2-Polyprenyl-3-methyl-5-hydroxy-6-methoxy-1,4-benzoquinone + S-Adenosyl-L-methionine <=> Ubiquinone + S-Adenosyl-L-homocysteine (R08781, EC 2.1.1.64). Catalysed by polyprenyldihydroxybenzoate methyltransferase / 3-demethylubiquinol 3-O-methyltransferase: 18784017.
- Indolylmethylthiohydroximate <=> Indolylmethyl-desulfoglucosinolate. Indolylmethylthiohydroximate + UDP-glucose <=> Indolylmethyl-desulfoglucosinolate + UDP (R08164, EC 2.4.1.195). Catalysed by N-hydroxythioamide S-beta-glucosyltransferase: 18776421, 18794038.
- D-Fructose 6-phosphate <=> D-Fructose 1,6-bisphosphate. ATP + D-Fructose 6-phosphate <=> ADP + D-Fructose 1,6-bisphosphate (R00756, EC 2.7.1.11). Catalysed by 6-phosphofructokinase 1: 18771749, 18775454, 18781540, 18783067, 18786114, 18788353.
- D-Fructose 1,6-bisphosphate <=> Glycerone phosphate + D-Glyceraldehyde 3-phosphate (R01068, EC 4.1.2.13). Catalysed by fructose-bisphosphate aldolase, class I: 18768059, 18769333, 18769483, 18771153, 18772364, 18789666.
- D-Glyceraldehyde 3-phosphate <=> Glycerone phosphate (R01015, EC 5.3.1.1). Catalysed by triosephosphate isomerase (TIM): 18767286, 18772258, 18785104.
- D-Glyceraldehyde 3-phosphate <=> 3-Phospho-D-glyceroyl phosphate. D-Glyceraldehyde 3-phosphate + Orthophosphate + NAD+ <=> 3-Phospho-D-glyceroyl phosphate + NADH + H+ (R01061, EC 1.2.1.12). Catalysed by glyceraldehyde 3-phosphate dehydrogenase (phosphorylating): 18778082, 18781433, 18782104, 18788518.
- D-Glyceraldehyde 3-phosphate + D-Fructose 6-phosphate <=> D-Erythrose 4-phosphate + D-Xylulose 5-phosphate. D-Fructose 6-phosphate + D-Glyceraldehyde 3-phosphate <=> D-Erythrose 4-phosphate + D-Xylulose 5-phosphate (R01067, EC 2.2.1.1). Catalysed by transketolase: 18785217.
- D-Glyceraldehyde 3-phosphate + Sedoheptulose 7-phosphate <=> D-Xylulose 5-phosphate + D-Ribose 5-phosphate. Sedoheptulose 7-phosphate + D-Glyceraldehyde 3-phosphate <=> D-Ribose 5-phosphate + D-Xylulose 5-phosphate (R01641, EC 2.2.1.1). Catalysed by transketolase: 18785217.
- D-Ribose 5-phosphate <=> 5-Phospho-alpha-D-ribose 1-diphosphate. ATP + D-Ribose 5-phosphate <=> AMP + 5-Phospho-alpha-D-ribose 1-diphosphate (R01049, EC 2.7.6.1). Catalysed by ribose-phosphate pyrophosphokinase: 18777116, 18785092.
- D-Ribose 5-phosphate <=> D-Ribulose 5-phosphate (R01056, EC 5.3.1.6). Catalysed by ribose 5-phosphate isomerase A: 109949846, 18772854, 18778147.
- D-Glyceraldehyde 3-phosphate + Sedoheptulose 7-phosphate <=> D-Erythrose 4-phosphate + D-Fructose 6-phosphate. Sedoheptulose 7-phosphate + D-Glyceraldehyde 3-phosphate <=> D-Erythrose 4-phosphate + D-Fructose 6-phosphate (R08575, EC 2.2.1.2). Catalysed by transaldolase: 18777376, 18792375.
- D-Fructose 6-phosphate <=> D-Fructose 1,6-bisphosphate. D-Fructose 1,6-bisphosphate + H2O <=> D-Fructose 6-phosphate + Orthophosphate (R00762, EC 3.1.3.11). Catalysed by fructose-1,6-bisphosphatase I: 18767702, 18768931, 18774825.
- D-Fructose 6-phosphate <=> D-Fructose 1,6-bisphosphate. Diphosphate + D-Fructose 6-phosphate <=> Orthophosphate + D-Fructose 1,6-bisphosphate (R00764, EC 2.7.1.90). Catalysed by diphosphate-dependent phosphofructokinase: 18777259, 18779670, 18781818.
- 2-Oxoadipate <=> Glutaryl-CoA. 2-Oxoadipate + CoA + NAD+ <=> Glutaryl-CoA + CO2 + NADH + H+ (R01933, EC 1.2.1.-). Catalysed by dihydrolipoyl dehydrogenase: 18789271, 18793393; 2-oxoglutarate dehydrogenase E2 component (dihydrolipoamide succinyltransferase): 18780785, 18782593.
- L-2-Aminoadipate 6-semialdehyde <=> N6-(L-1,3-Dicarboxypropyl)-L-lysine. N6-(L-1,3-Dicarboxypropyl)-L-lysine + NAD+ + H2O <=> L-Glutamate + L-2-Aminoadipate 6-semialdehyde + NADH + H+ (R02313, EC 1.5.1.9). Catalysed by alpha-aminoadipic semialdehyde synthase: 18769367.
- N6-(L-1,3-Dicarboxypropyl)-L-lysine <=> L-Lysine. N6-(L-1,3-Dicarboxypropyl)-L-lysine + NADP+ + H2O <=> L-Lysine + 2-Oxoglutarate + NADPH + H+ (R00716, EC 1.5.1.8). Catalysed by alpha-aminoadipic semialdehyde synthase: 18769367.
- L-2-Aminoadipate <=> L-2-Aminoadipate 6-semialdehyde. L-2-Aminoadipate 6-semialdehyde + NAD+ + H2O <=> L-2-Aminoadipate + NADH + H+ (R03102, EC 1.2.1.31). Catalysed by aldehyde dehydrogenase family 7 member A1: 18770979.
- L-2-Aminoadipate <=> L-2-Aminoadipate 6-semialdehyde. L-2-Aminoadipate 6-semialdehyde + NADP+ + H2O <=> L-2-Aminoadipate + NADPH + H+ (R03103, EC 1.2.1.31). Catalysed by aldehyde dehydrogenase family 7 member A1: 18770979.
- Indole <=> L-Tryptophan. L-Serine + Indole <=> L-Tryptophan + H2O (R00674, EC 4.2.1.20). Catalysed by tryptophan synthase alpha chain: 18768054, 18781611, 18782524, 18784424; tryptophan synthase beta chain: 18780610; tryptophan synthase beta chain: 18782681.
- S-Adenosyl-L-methionine <=> S-Adenosylmethioninamine. S-Adenosyl-L-methionine + H+ <=> S-Adenosylmethioninamine + CO2 (R00178, EC 4.1.1.50). Catalysed by S-adenosylmethionine decarboxylase: 18782286, 18788515, 18788942.
- Gibberellin A9 <=> Gibberellin A51. Gibberellin A9 + 2-Oxoglutarate + Oxygen <=> Gibberellin A51 + Succinate + CO2 (R06337, EC 1.14.11.13). Catalysed by gibberellin 2beta-dioxygenase: 18773972, 18778483, 18779090, 18779667, 18781199, 18788026, 18792061, 18793977.
- Gibberellin A51 <=> Gibberellin A51-catabolite (R06343, EC 1.14.11.13). Catalysed by gibberellin 2beta-dioxygenase: 18773972, 18778483, 18779090, 18779667, 18781199, 18788026, 18792061, 18793977.
- L-Arginine <=> Urea + L-Ornithine. L-Arginine + H2O <=> L-Ornithine + Urea (R00551, EC 3.5.3.1). Catalysed by arginase: 18787435.
- L-Arginine <=> Agmatine. L-Arginine <=> Agmatine + CO2 (R00566, EC 4.1.1.19). Catalysed by arginine decarboxylase: 18766643.
- Agmatine <=> N-Carbamoylputrescine. Agmatine + H2O <=> N-Carbamoylputrescine + Ammonia (R01416, EC 3.5.3.12). Catalysed by agmatine deiminase: 18776176.
- Isocitrate <=> 2-Oxoglutarate. Isocitrate + NAD+ <=> 2-Oxoglutarate + CO2 + NADH + H+ (R00709, EC 1.1.1.41). Catalysed by isocitrate dehydrogenase (NAD+): 18767236, 18769077, 18773383.
- Isocitrate <=> Oxalosuccinate. Isocitrate + NADP+ <=> Oxalosuccinate + NADPH + H+ (R01899, EC 1.1.1.42). Catalysed by isocitrate dehydrogenase: 18779564, 18781889, 18782217.
- Oxalosuccinate <=> 2-Oxoglutarate. Oxalosuccinate <=> 2-Oxoglutarate + CO2 (R00268, EC 1.1.1.42). Catalysed by isocitrate dehydrogenase: 18779564, 18781889, 18782217.
- (S)-Malate <=> Fumarate. (S)-Malate <=> Fumarate + H2O (R01082, EC 4.2.1.2). Catalysed by fumarate hydratase, class II: 18768919.
- D-Glucose 1-phosphate <=> ADP-glucose. ADP-glucose + H2O <=> AMP + D-Glucose 1-phosphate (R00951, EC 3.6.1.21). Catalysed by ADP-sugar diphosphatase: 18776759.
- D-Glucose 1-phosphate <=> alpha-D-Glucose 6-phosphate (R00959, EC 5.4.2.2). Catalysed by phosphoglucomutase: 18784733, 18788417.
- alpha-D-Glucose 6-phosphate <=> beta-D-Glucose 6-phosphate (R02739, EC 5.1.3.15, 5.3.1.9). Catalysed by glucose-6-phosphate 1-epimerase: 18769231, 18777569, 18783348, 18784256, 18784674, 18791758; glucose-6-phosphate isomerase: 18793417, 18793964.
- beta-D-Glucose 6-phosphate <=> D-Glucono-1,5-lactone 6-phosphate. beta-D-Glucose 6-phosphate + NADP+ <=> D-Glucono-1,5-lactone 6-phosphate + NADPH + H+ (R02736, EC 1.1.1.363, 1.1.1.49). Catalysed by glucose-6-phosphate 1-dehydrogenase: 18772820, 18781823, 18783720, 18790433.
- D-Glucono-1,5-lactone 6-phosphate <=> 6-Phospho-D-gluconate. D-Glucono-1,5-lactone 6-phosphate + H2O <=> 6-Phospho-D-gluconate (R02035, EC 3.1.1.31). Catalysed by 6-phosphogluconolactonase: 18785532, 18793829.
- 6-Phospho-D-gluconate <=> D-Ribulose 5-phosphate. 6-Phospho-D-gluconate + NADP+ <=> D-Ribulose 5-phosphate + CO2 + NADPH + H+ (R01528, EC 1.1.1.44). Catalysed by 6-phosphogluconate dehydrogenase: 18775897, 18783083.
- 6-Phospho-D-gluconate <=> D-Ribulose 5-phosphate. 6-Phospho-D-gluconate + NAD+ <=> D-Ribulose 5-phosphate + CO2 + NADH + H+ (R10221, EC 1.1.1.343). Catalysed by 6-phosphogluconate dehydrogenase: 18775897, 18783083.
- beta-D-Glucose 6-phosphate <=> D-Glucono-1,5-lactone 6-phosphate. beta-D-Glucose 6-phosphate + NAD+ <=> D-Glucono-1,5-lactone 6-phosphate + NADH + H+ (R10907, EC 1.1.1.363). Catalysed by glucose-6-phosphate 1-dehydrogenase: 18772820, 18781823, 18783720, 18790433.
- alpha-D-Glucose 6-phosphate <=> beta-D-Fructose 6-phosphate (R02740, EC 5.3.1.9). Catalysed by glucose-6-phosphate isomerase: 18793417, 18793964.
- alpha-D-Glucose 6-phosphate <=> D-Fructose 6-phosphate (R13199, EC 5.3.1.9). Catalysed by glucose-6-phosphate isomerase: 18793417, 18793964.
- D-Glucose 1-phosphate <=> D-Glucose 6-phosphate (R08639, EC 5.4.2.2). Catalysed by phosphoglucomutase: 18784733, 18788417.
- D-Glucose 6-phosphate <=> D-Glucose. ATP + D-Glucose <=> ADP + D-Glucose 6-phosphate (R00299, EC 2.7.1.1). Catalysed by hexokinase: 18771791, 18773266, 18779707, 18781930, 18792370.
- D-Gluconic acid <=> 6-Phospho-D-gluconate. ATP + D-Gluconic acid <=> ADP + 6-Phospho-D-gluconate (R01737, EC 2.7.1.12). Catalysed by gluconokinase: 18787683.
- D-Glucose 6-phosphate <=> D-Fructose 6-phosphate (R00771, EC 5.3.1.9). Catalysed by glucose-6-phosphate isomerase: 18793417, 18793964.
- D-Glucose 6-phosphate <=> 1D-myo-Inositol 3-phosphate (R07324, EC 5.5.1.4). Catalysed by myo-inositol-1-phosphate synthase: 18774523.
- 1D-myo-Inositol 3-phosphate <=> myo-Inositol. 1D-myo-Inositol 3-phosphate + H2O <=> myo-Inositol + Orthophosphate (R01187, EC 3.1.3.25). Catalysed by myo-inositol-1(or 4)-monophosphatase: 18780707; inositol-phosphate phosphatase / L-galactose 1-phosphate phosphatase: 18779066; inositol-phosphate phosphatase / L-galactose 1-phosphate phosphatase / histidinol-phosphatase: 18768639.
- 1D-myo-Inositol 3-phosphate <=> myo-Inositol. ATP + myo-Inositol <=> ADP + 1D-myo-Inositol 3-phosphate (R07279, EC 2.7.1.64). Catalysed by 1D-myo-inositol 3-kinase: 18774215.
- Starch <=> D-Glucose 1-phosphate. Starch + Orthophosphate <=> Amylose + D-Glucose 1-phosphate (R02111, EC 2.4.1.1). Catalysed by glycogen phosphorylase: 18775030, 18781238, 18782879, 18793797; 4-alpha-glucanotransferase: 18769381, 18772517.
- Starch <=> Maltose + Dextrin. Starch <=> Dextrin + Maltose (R02112, EC 3.2.1.1, 3.2.1.2). Catalysed by alpha-amylase: 18767597, 18782108, 18788862, 18791969; beta-amylase: 18777090, 18777635, 18778026, 18782689, 18784624, 18786771, 18792502.
- Maltodextrin <=> Maltose. Maltodextrin + H2O <=> Maltose (R11262, EC 3.2.1.1, 3.2.1.2). Catalysed by alpha-amylase: 18767597, 18782108, 18788862, 18791969; beta-amylase: 18777090, 18777635, 18778026, 18782689, 18784624, 18786771, 18792502.
- alpha,alpha-Trehalose <=> D-Glucose. alpha,alpha-Trehalose + H2O <=> 2 D-Glucose (R00010, EC 3.2.1.28). Catalysed by alpha,alpha-trehalase: 18776642.
- Naringenin <=> Eriodictyol. Naringenin + [Reduced NADPH---hemoprotein reductase] + Oxygen <=> Eriodictyol + [Oxidized NADPH---hemoprotein reductase] + H2O (R02442, EC 1.14.14.82). Catalysed by flavonoid 3'-monooxygenase: 18777306.
- Eriodictyol <=> Taxifolin. Eriodictyol + 2-Oxoglutarate + Oxygen <=> Taxifolin + Succinate + CO2 (R03640, EC 1.14.11.9). Catalysed by naringenin 3-dioxygenase: 18770366.
- Taxifolin <=> Quercetin. Taxifolin + 2-Oxoglutarate + Oxygen <=> Quercetin + Succinate + CO2 + H2O (R02160, EC 1.14.20.6). Catalysed by flavonol synthase: 18788166, 18788410, 18789071, 18792331.
- Isoquercitrin <=> Quercetin 3-O-beta-D-glucosyl-(1->2)-beta-D-glucoside. Isoquercitrin + UDP-glucose <=> Quercetin 3-O-beta-D-glucosyl-(1->2)-beta-D-glucoside + UDP (R06812, EC 2.4.1.239). Catalysed by flavonol-3-O-glucoside/galactoside glucosyltransferase: 18779862.
- Myricetin <=> Laricitrin. Myricetin + S-Adenosyl-L-methionine <=> Laricitrin + S-Adenosyl-L-homocysteine (R06815, EC 2.1.1.267). Catalysed by flavonoid O-methyltransferase: 109947186, 18793505.
- Laricitrin <=> Syringetin. Laricitrin + S-Adenosyl-L-methionine <=> Syringetin + S-Adenosyl-L-homocysteine (R06816, EC 2.1.1.267). Catalysed by flavonoid O-methyltransferase: 109947186, 18793505.
- Dihydromyricetin <=> Myricetin. Dihydromyricetin + 2-Oxoglutarate + Oxygen <=> Myricetin + Succinate + CO2 + H2O (R06539, EC 1.14.20.6). Catalysed by flavonol synthase: 18788166, 18788410, 18789071, 18792331.
- Pentahydroxyflavanone <=> Dihydromyricetin. Pentahydroxyflavanone + 2-Oxoglutarate + Oxygen <=> Dihydromyricetin + Succinate + CO2 (R05039, EC 1.14.11.9). Catalysed by naringenin 3-dioxygenase: 18770366.
- Apigenin <=> Luteolin. Apigenin + [Reduced NADPH---hemoprotein reductase] + Oxygen <=> Luteolin + [Oxidized NADPH---hemoprotein reductase] + H2O (R06537, EC 1.14.14.82). Catalysed by flavonoid 3'-monooxygenase: 18777306.
- O-Succinyl-L-homoserine <=> Succinate + L-Cystathionine. O-Succinyl-L-homoserine + L-Cysteine <=> L-Cystathionine + Succinate (R03260, EC 2.5.1.48). Catalysed by cystathionine gamma-synthase: 18782333.
- Succinate <=> Succinyl-CoA. GTP + Succinate + CoA <=> GDP + Orthophosphate + Succinyl-CoA (R00432, EC 6.2.1.4). Catalysed by succinyl-CoA synthetase alpha subunit: 18777180; succinyl-CoA synthetase beta subunit: 18767888.
- Succinate <=> Succinyl-CoA. ITP + Succinate + CoA <=> IDP + Orthophosphate + Succinyl-CoA (R00727, EC 6.2.1.4). Catalysed by succinyl-CoA synthetase alpha subunit: 18777180; succinyl-CoA synthetase beta subunit: 18767888.

This pathway is Biosynthesis of secondary metabolites - Prunus persica (peach).
KEGG pathway pper01110
